One subsystem of 45067.5 (emmamglass/ProbioticsAndWomensHealth), a genome-scale metabolic model of Legionella lansingensis: 17 reactions and 26 genes.
The model file names no subsystems; reactions are grouped by the subsystem or pathway that their identifiers have in BiGG, VMH, KEGG or MetaCyc, so a group may be only a fragment of its pathway.
Gene identifiers with a prefix, such as saga:M5M_19155, appear to be sequence matches in KEGG and can belong to other species.

1. Nad(P)(+) Transhydrogenase (B-Specific), EC 1.6.1.1, 1.6.1.2, 1.6.1.3
   NAD + NADPH <=> NADH + NADP  (cytosol)
   Genes: llg:44548918_01644 or llg:44548918_01643 or llg:44548918_01642

2. L-Aspartate Oxidase, EC 1.4.3.16
   O2 + L-Aspartate => H2O2 + Iminoaspartate  (cytosol)
   Genes: llg:44548918_01719

3. Quinolinate Synthase, EC 2.5.1.72
   Iminoaspartate + Glycerone-phosphate => Quinolinate + 2 H2O + Phosphate + H+  (cytosol)
   Genes: llg:44548918_01720 or saga:M5M_19155

4. Nicotinamidase, EC 3.5.1.19, 3.5.1.4
   Nicotinamide + H2O <=> Niacin + NH3  (cytosol)
   Genes: llg:44548918_01370

5. Nicotinate Phosphoribosyltransferase, EC 2.4.2.11
   PPi + Nicotinate ribonucleotide <=> PRPP + Niacin  (cytosol)
   Genes: aaxa:NCTC10138_01451 or llg:44548918_01369

6. NAD diphosphatase, EC 3.6.1.22, 3.6.1.9
   H2O + NAD => AMP + 2 H+ + Nicotinamide ribonucleotide  (cytosol)
   Genes: dja:HY57_07955

7. Nicotinamide ribonucleotide phosphohydrolase, EC 3.1.3.5
   Nicotinamide ribonucleotide + H2O <=> N-Ribosylnicotinamide + Phosphate  (cytosol)
   Genes: pcay:FRD00_28655 or mdv:C5Q96_06450 or llg:44548918_00989 or bana:BARAN1_0251

8. Atp:Nicotinamide-Nucleotide Adenylyltransferase, Nucleus, EC 2.7.7.1, 2.7.7.18
   ATP + Nicotinamide ribonucleotide <=> NAD + PPi  (cytosol)
   Genes: llg:44548918_01441 or llg:44548918_01107 or vbc:C5Q97_19795

9. Nicotinamide-D-ribonucleotide amidohydrolase, EC 3.5.1.42
   H2O + Nicotinamide ribonucleotide <=> NH3 + Nicotinate ribonucleotide  (cytosol)
   Genes: llg:44548918_00752 or llg:44548918_02202 or llg:44548918_00508

10. Nicotinate D-ribonucleotide phosphohydrolase, EC 3.1.3.5
   Nicotinate ribonucleotide + H2O => Nicotinate D-ribonucleoside + Phosphate  (cytosol)
   Genes: pcay:FRD00_28655 or mdv:C5Q96_06450 or llg:44548918_00989 or bana:BARAN1_0251

11. Atp:Nicotinamide-Nucleotide Adenylyltransferase, Nucleus, EC 2.7.7.1, 2.7.7.18
   ATP + Nicotinate ribonucleotide => Deamido-NAD + PPi  (cytosol)
   Genes: llg:44548918_01441 or llg:44548918_01107 or vbc:C5Q97_19795

12. Nad(+) Synthase (Glutamine-Hydrolysing), EC 6.3.5.1
   H2O + ATP + L-Glutamine + Deamido-NAD => NAD + PPi + AMP + L-Glutamate + 2 H+  (cytosol)
   Genes: llg:44548918_01810 or lhk:LHK_01269

13. Deamino-NAD+ nucleotidohydrolase, EC 3.6.1.22, 3.6.1.9
   H2O + Deamido-NAD <=> AMP + 2 H+ + Nicotinate ribonucleotide  (cytosol)
   Genes: dja:HY57_07955

14. Rxnbwi-19.X, EC 2.7.1.23
   ATP + NAD <=> NADP + ADP + H+  (cytosol)
   Genes: llg:44548918_02563

15. 2,6-dihydroxypseudooxynicotinehydrolase, EC 3.7.1.-, 3.7.1.19
   2,6-Dihydroxypseudooxynicotine + H2O <=> 4-Methylaminobutyrate + 2,6-Dihydroxypyridine + H+  (cytosol)
   Genes: rop:ROP_27470

16. 6-hydroxy-3-succinoylpyridine hydrolase, EC 3.7.1.-
   4-(6-Hydroxypyridin-3-yl)-4-oxobutanoate + H2O <=> 4-Oxobutanoate + 2,5-Dihydroxypyridine  (cytosol)
   Genes: ppuh:B479_02405

17. N-Formylmaleamic Acid Amidohydrolase, EC 3.5.1.106
   N-Formyl maleamic acid + H2O <=> Maleamate + Formate + H+  (cytosol)
   Genes: sng:SNE_A16390

Genes: pcay:FRD00_28655, mdv:C5Q96_06450, llg:44548918_00989, bana:BARAN1_0251, llg:44548918_01441, llg:44548918_01107, vbc:C5Q97_19795, llg:44548918_00752, llg:44548918_02202, llg:44548918_00508, llg:44548918_01720, saga:M5M_19155, llg:44548918_01810, lhk:LHK_01269, llg:44548918_01644, llg:44548918_01643, llg:44548918_01642, llg:44548918_01719, llg:44548918_01370, aaxa:NCTC10138_01451, llg:44548918_01369, dja:HY57_07955, llg:44548918_02563, rop:ROP_27470, ppuh:B479_02405, sng:SNE_A16390

Subsystem: Nicotinate and nicotinamide metabolism